Cardiolipin Biosynthesis CL(20:5(5Z,8Z,11Z,14Z,17Z)/18:4(6Z,9Z,12Z,15Z)/18:4(6Z,9Z,12Z,15Z)/18:4(6Z,9Z,12Z,15Z)) (SMP0708018)

Organism: Rattus norvegicus
Category: Metabolite Pathway / Metabolic

Summary:
Cardiolipin (CL) is an important component of the inner mitochondrial membrane where it constitutes about 20% of the total lipid composition. It is essential for the optimal function of numerous enzymes that are involved in mitochondrial energy metabolism (Wikipedia). Cardiolipin biosynthesis occurs mainly in the mitochondria, but there also exists an alternative synthesis route for CDP-diacylglycerol that takes place in the endoplasmic reticulum. This second route may supplement this pathway. All membrane-localized enzymes are coloured dark green in the image. First, dihydroxyacetone phosphate (or glycerone phosphate) from glycolysis is used by the cytosolic enzyme glycerol-3-phosphate dehydrogenase [NAD(+)] to synthesize sn-glycerol 3-phosphate. Second, the mitochondrial outer membrane enzyme glycerol-3-phosphate acyltransferase esterifies an acyl-group to the sn-1 position of sn-glycerol 3-phosphate to form 1-acyl-sn-glycerol 3-phosphate (lysophosphatidic acid or LPA). Third, the enzyme 1-acyl-sn-glycerol-3-phosphate acyltransferase converts LPA into phosphatidic acid (PA or 1,2-diacyl-sn-glycerol 3-phosphate) by esterifying an acyl-group to the sn-2 position of the glycerol backbone. PA is then transferred to the inner mitochondrial membrane to continue cardiolipin synthesis. Fourth, magnesium-dependent phosphatidate cytidylyltransferase catalyzes the conversion of PA into CDP-diacylglycerol. Fifth, CDP-diacylglycerol--glycerol-3-phosphate 3-phosphatidyltransferase synthesizes phosphatidylglycerophosphate (PGP). Sixth, phosphatidylglycerophosphatase and protein-tyrosine phosphatase dephosphorylates PGP to form phosphatidylglycerol (PG). Last, cardiolipin synthase catalyzes the synthesis of cardiolipin by transferring a phosphatidyl group from a second CDP-diacylglycerol to PG. It requires a divalent metal cation cofactor.

References:
PMID 15057822, PMID 22673903, PMID 15489334, PMID 15632090